One subsystem of 2_gapfilling_blastp (AuReMe/MeneVal), a genome-scale metabolic model of an organism or community that the file does not name: 7 reactions and 22 genes.

reaction | equation | compartment | EC | gene rule | PMID
Dihydroorotase | H2O + (S)-dihydroorotate <=> N-carbamoyl-L-aspartate + H+ | cytosol | - | c1329 | -
Aspartate carbamoyltransferase | L-aspartate + carbamoyl phosphate <=> H+ + phosphate + N-carbamoyl-L-aspartate | cytosol | - | (c5345) or (c0041) or (c5344) or (c3448) | -
CTP synthase | L-glutamine + H2O => L-glutamate + ammonium | cytosol | - | (c3973) or (c2552) or (c2550) or (c3345) or (c3974) or (c3026) or (c1947) or (c0605) or (c0040) or (c0749) or (c0041) or (c2995) or (c3464) or (c2679) | -
Orotate phosphoribosyltransferase | orotidine 5'-phosphate + diphosphate <=> 5-phospho-α-D-ribose 1-diphosphate + orotate | cytosol | - | c4466 | -
Orotidine 5'-phosphate decarboxylase | H+ + orotidine 5'-phosphate => CO2 + UMP | cytosol | - | (c1750) or (c5285) | -
Carbamoyl-phosphate synthase | 2 ATP + hydrogencarbonate + ammonium => 2 H+ + phosphate + 2 ADP + carbamoyl phosphate | cytosol | - | (c0041) or (c0040) | -
Dihydroorotate dehydrogenase | fumarate + (S)-dihydroorotate => orotate + succinate | cytosol | - | (c1081) or (c1329) | -

Genes: c5345, c0041, c5344, c3448, c1329, c3973, c2552, c2550, c3345, c3974, c3026, c1947, c0605, c0040, c0749, c2995, c3464, c2679, c4466, c1750, c5285, c1081

Subsystem: UMP biosynthesis II